Microbial metabolism in diverse environments - Roseobacter litoralis (part 2 of 2)
KEGG pathway rli01120
Organism: Roseobacter litoralis (Prokaryotes > Bacteria > Alphaproteobacteria > Roseobacter)
Derived from the reference map by orthology, which does not show that the pathway is active here.

Further reactions:
Acetaldehyde <=> Acetate. Acetaldehyde + NAD+ + H2O <=> Acetate + NADH + H+ (R00710, EC 1.2.1.3). Catalysed by aldehyde dehydrogenase (NAD+): RLO149_c038790, RLO149_c039070.
Glycolate <=> Glyoxylate. Glycolate + NADP+ <=> Glyoxylate + NADPH + H+ (R00465, EC 1.1.1.79). Catalysed by glyoxylate/hydroxypyruvate reductase: RLO149_c035760.
Glycolate <=> Glyoxylate. Glycolate + Oxygen <=> Glyoxylate + Hydrogen peroxide (R00475, EC 1.1.3.15). Catalysed by glycolate dehydrogenase FAD-linked subunit: glcD (RLO149_c000870); glycolate dehydrogenase FAD-binding subunit: glcE (RLO149_c000880); glycolate dehydrogenase iron-sulfur subunit: glcF (RLO149_c000890).
Glycolate <=> Glyoxylate. Glycolate + Acceptor <=> Glyoxylate + Reduced acceptor (R00476, EC 1.1.99.14). Catalysed by glycolate dehydrogenase FAD-linked subunit: glcD; glycolate dehydrogenase FAD-binding subunit: glcE; glycolate dehydrogenase iron-sulfur subunit: glcF.
Glycolate <=> Glyoxylate. Glycolate + NAD+ <=> Glyoxylate + NADH + H+ (R00717, EC 1.1.1.26). Catalysed by glyoxylate reductase: gyaR3.
Fumarate + Acetoacetate <=> 4-Fumarylacetoacetate. Acetoacetate + Fumarate <=> 4-Fumarylacetoacetate + H2O (R01364, EC 3.7.1.2). Catalysed by fumarylacetoacetase: fahA (RLO149_c008100).
(S)-Malate <=> Glyoxylate. (S)-Malate + CoA <=> Acetyl-CoA + H2O + Glyoxylate (R00472, EC 2.3.3.9). Catalysed by malate synthase: glcB (RLO149_c025420).
Pyruvate <=> Phosphoenolpyruvate. ATP + Pyruvate <=> ADP + Phosphoenolpyruvate (R00200, EC 2.7.1.40). Catalysed by pyruvate kinase: pykF (RLO149_c002130).
Pyruvate <=> Acetyl-CoA. Pyruvate + CoA + NAD+ <=> Acetyl-CoA + CO2 + NADH + H+ (R00209, EC 1.2.1.104). Catalysed by pyruvate dehydrogenase E1 component subunit alpha: pdhA (RLO149_c014200); pyruvate dehydrogenase E1 component subunit beta: pdhB (RLO149_c014190); pyruvate dehydrogenase E1 component: RLO149_c032410; dihydrolipoyl dehydrogenase: RLO149_c007920, lpd1 (RLO149_c014350), lpd2 (RLO149_c031040); pyruvate dehydrogenase E2 component (dihydrolipoyllysine-residue acetyltransferase): pdhC (RLO149_c014180).
Pyruvate + Succinate semialdehyde <=> 2,4-Dihydroxyhept-2-enedioate. Succinate semialdehyde + Pyruvate <=> 2,4-Dihydroxyhept-2-enedioate (R01647, EC 4.1.2.52). Catalysed by 4-hydroxy-2-oxoheptanedioate aldolase: RLO149_c037980, yfaU (RLO149_c042820).
Succinate semialdehyde <=> Succinate. Succinate semialdehyde + NAD+ + H2O <=> Succinate + NADH + H+ (R00713, EC 1.2.1.16). Catalysed by succinate-semialdehyde dehydrogenase / glutarate-semialdehyde dehydrogenase: gabD2, gabD1.
Succinate semialdehyde <=> Succinate. Succinate semialdehyde + NADP+ + H2O <=> Succinate + NADPH + H+ (R00714, EC 1.2.1.16, 1.2.1.79). Catalysed by succinate-semialdehyde dehydrogenase / glutarate-semialdehyde dehydrogenase: gabD2, gabD1.
(S)-3-Hydroxybutanoyl-CoA <=> Acetoacetyl-CoA. (S)-3-Hydroxybutanoyl-CoA + NADP+ <=> Acetoacetyl-CoA + NADPH + H+ (R01976, EC 1.1.1.157). Catalysed by 3-hydroxybutyryl-CoA dehydrogenase: hbd.
Oxaloacetate + Glycine <=> Glyoxylate + L-Aspartate. Glycine + Oxaloacetate <=> Glyoxylate + L-Aspartate (R00373, EC 2.6.1.35). Catalysed by glycine---oxaloacetate transaminase: sgaA.
L-Glutamate <=> L-Glutamine. 2 L-Glutamate + NADP+ <=> L-Glutamine + 2-Oxoglutarate + NADPH + H+ (R00114, EC 1.4.1.13). Catalysed by glutamate synthase (NADPH) large chain: gltB; glutamate synthase (NADPH) small chain: gltD.
L-Glutamate <=> 2-Oxoglutarate. L-Glutamate + NAD+ + H2O <=> 2-Oxoglutarate + Ammonia + NADH + H+ (R00243, EC 1.4.1.3). Catalysed by glutamate dehydrogenase (NAD(P)+): gluD.
2-Oxoglutarate <=> Succinyl-CoA. 2-Oxoglutarate + CoA + NAD+ <=> Succinyl-CoA + CO2 + NADH + H+ (R08549, EC 1.2.1.105). Catalysed by 2-oxoglutarate dehydrogenase E1 component: sucA (RLO149_c030990); dihydrolipoyl dehydrogenase: RLO149_c007920, lpd1, lpd2; 2-oxoglutarate dehydrogenase E2 component (dihydrolipoamide succinyltransferase): sucB (RLO149_c031000).
4-Aminobutanoate <=> Succinate semialdehyde. 4-Aminobutanoate + Pyruvate <=> Succinate semialdehyde + L-Alanine (R10178, EC 2.6.1.96). Catalysed by 4-aminobutyrate---pyruvate transaminase: RLO149_c021610.
L-Glutamate <=> L-Glutamyl-tRNA(Glu). tRNA(Glu) + L-Glutamate + ATP <=> L-Glutamyl-tRNA(Glu) + Diphosphate + AMP (R05578, EC 6.1.1.17). Catalysed by glutamyl-tRNA synthetase: gltX2 (RLO149_c024380), gltX1 (RLO149_c035620).
5-Aminolevulinate <=> Porphobilinogen. 2 5-Aminolevulinate <=> Porphobilinogen + 2 H2O (R00036, EC 4.2.1.24). Catalysed by porphobilinogen synthase: hemB (RLO149_c018060).
Porphobilinogen <=> Hydroxymethylbilane. 4 Porphobilinogen + H2O <=> Hydroxymethylbilane + 4 Ammonia (R00084, EC 2.5.1.61). Catalysed by hydroxymethylbilane synthase: hemC (RLO149_c034980).
Hydroxymethylbilane <=> Uroporphyrinogen III. Hydroxymethylbilane <=> Uroporphyrinogen III + H2O (R03165, EC 4.2.1.75). Catalysed by uroporphyrinogen-III synthase: RLO149_c041330.
Uroporphyrinogen III <=> Precorrin 2. 2 S-Adenosyl-L-methionine + Uroporphyrinogen III <=> 2 S-Adenosyl-L-homocysteine + Precorrin 2 (R03194, EC 2.1.1.107). Catalysed by uroporphyrin-III C-methyltransferase / precorrin-2 dehydrogenase / sirohydrochlorin ferrochelatase: cysG1 (RLO149_c014640), cysG2 (RLO149_c039810); uroporphyrin-III C-methyltransferase: RLO149_c006270, nirE (RLO149_c031370).
Precorrin 2 <=> Sirohydrochlorin. Precorrin 2 + NAD+ <=> Sirohydrochlorin + NADH + H+ (R03947, EC 1.3.1.76). Catalysed by uroporphyrin-III C-methyltransferase / precorrin-2 dehydrogenase / sirohydrochlorin ferrochelatase: cysG1, cysG2.
3-Phospho-D-glycerate <=> 3-Phosphonooxypyruvate. 3-Phospho-D-glycerate + NAD+ <=> 3-Phosphonooxypyruvate + NADH + H+ (R01513, EC 1.1.1.95). Catalysed by D-3-phosphoglycerate dehydrogenase / 2-oxoglutarate reductase: RLO149_c008330, serA (RLO149_c044490).
D-Ribose 5-phosphate <=> 5-Phospho-alpha-D-ribose 1-diphosphate. ATP + D-Ribose 5-phosphate <=> AMP + 5-Phospho-alpha-D-ribose 1-diphosphate (R01049, EC 2.7.6.1). Catalysed by ribose-phosphate pyrophosphokinase: prs (RLO149_c027300).
D-Lysine <=> 6-Amino-2-oxohexanoate. D-Lysine + 2-Oxo acid <=> 6-Amino-2-oxohexanoate + D-Amino acid (R02851, EC 2.6.1.21). Catalysed by D-alanine transaminase: dat (RLO149_c002100).
L-Serine <=> O-Acetyl-L-serine. L-Serine + Acetyl-CoA <=> O-Acetyl-L-serine + CoA (R00586, EC 2.3.1.30). Catalysed by serine O-acetyltransferase: cysE (RLO149_c014170).
Hydrogen sulfide + O-Acetyl-L-serine <=> Acetate + L-Cysteine. O-Acetyl-L-serine + Hydrogen sulfide <=> L-Cysteine + Acetate (R00897, EC 2.5.1.47). Catalysed by cysteine synthase: RLO149_c007760, cysK (RLO149_c014990), RLO149_c022260.
L-Serine <=> 5,10-Methylenetetrahydromethanopterin. L-Serine + 5,6,7,8-Tetrahydromethanopterin <=> 5,10-Methylenetetrahydromethanopterin + Glycine + H2O (R09099, EC 2.1.2.1). Catalysed by glycine hydroxymethyltransferase: glyA1, glyA2.
2-Phospho-D-glycerate <=> 3-Phospho-D-glycerate (R01518, EC 5.4.2.12). Catalysed by 2,3-bisphosphoglycerate-independent phosphoglycerate mutase: gpmI (RLO149_c042510).
alpha-D-Glucose 6-phosphate <=> beta-D-Fructose 6-phosphate (R02740, EC 5.3.1.9). Catalysed by glucose-6-phosphate isomerase: pgi.
Homogentisate <=> 4-Maleylacetoacetate. Homogentisate + Oxygen <=> 4-Maleylacetoacetate (R02519, EC 1.13.11.5). Catalysed by homogentisate 1,2-dioxygenase: hmgA (RLO149_c008120).
4-Maleylacetoacetate <=> 4-Fumarylacetoacetate (R03181, EC 5.2.1.2). Catalysed by maleylacetoacetate isomerase: maiA (RLO149_c008110).
3-Fumarylpyruvate <=> Fumarate + Pyruvate. 3-Fumarylpyruvate + H2O <=> Fumarate + Pyruvate (R01085, EC 3.7.1.20). Catalysed by fumarylpyruvate hydrolase: RLO149_c034370.
3,4-Dihydroxybenzoate <=> 3-Carboxy-cis,cis-muconate. 3,4-Dihydroxybenzoate + Oxygen <=> 3-Carboxy-cis,cis-muconate (R01631, EC 1.13.11.3). Catalysed by protocatechuate 3,4-dioxygenase, alpha subunit: pcaG (RLO149_c006690); protocatechuate 3,4-dioxygenase, beta subunit: pcaH (RLO149_c006700).
Formate <=> CO2. Formate + NAD+ <=> H+ + CO2 + NADH (R00519, EC 1.17.1.9). Catalysed by formate dehydrogenase major subunit: fdhA (RLO149_c015390), fdh (RLO149_c038420); formate dehydrogenase iron-sulfur subunit: fdhB (RLO149_c015400); formate dehydrogenase subunit gamma: RLO149_c015410; formate dehydrogenase beta subunit: nuoEF (RLO149_c010280).
4-Hydroxybenzoate <=> 3,4-Dihydroxybenzoate. 4-Hydroxybenzoate + Oxygen + NADPH + H+ <=> 3,4-Dihydroxybenzoate + NADP+ + H2O (R01298, EC 1.14.13.2). Catalysed by p-hydroxybenzoate 3-monooxygenase: pobA (RLO149_c021620).
6-Hydroxynicotinate <=> 6-Oxo-1,4,5,6-tetrahydronicotinate. 6-Hydroxynicotinate + Reduced ferredoxin <=> 6-Oxo-1,4,5,6-tetrahydronicotinate + Oxidized ferredoxin (R03164, EC 1.3.7.1). Catalysed by 6-hydroxynicotinate reductase: RLO149_c031650.
6-Oxo-1,4,5,6-tetrahydronicotinate <=> 2-Formylglutarate. 6-Oxo-1,4,5,6-tetrahydronicotinate + 2 H2O <=> 2-Formylglutarate + Ammonia (R07984, EC 3.5.2.18). Catalysed by enamidase: RLO149_c031690.
S-(Hydroxymethyl)glutathione <=> S-Formylglutathione. S-(Hydroxymethyl)glutathione + NAD+ <=> S-Formylglutathione + NADH + H+ (R06983, EC 1.1.1.284). Catalysed by S-(hydroxymethyl)glutathione dehydrogenase / alcohol dehydrogenase: RLO149_c004970, flhA1 (RLO149_c006390), flhA2 (RLO149_c037730).
S-Formylglutathione <=> Formate. S-Formylglutathione + H2O <=> Formate + Glutathione (R00527, EC 3.1.2.12). Catalysed by S-formylglutathione hydrolase: fghA1 (RLO149_c037720), fghA2 (RLO149_c042650).
Methylamine <=> N-Methyl-L-glutamate. Methylamine + L-Glutamate <=> Ammonia + N-Methyl-L-glutamate (R01586, EC 2.1.1.21). Catalysed by methylamine---glutamate N-methyltransferase subunit A: RLO149_c005850; methylamine---glutamate N-methyltransferase subunit B: RLO149_c005840; methylamine---glutamate N-methyltransferase subunit C: RLO149_c005830.
N-Methyl-L-glutamate <=> Formaldehyde. N-Methyl-L-glutamate + Acceptor + H2O <=> L-Glutamate + Formaldehyde + Reduced acceptor (R00609, EC 1.5.99.5). Catalysed by methylglutamate dehydrogenase subunit A: soxB3 (RLO149_c006630), soxB2 (RLO149_c029310); methylglutamate dehydrogenase subunit B: soxD2 (RLO149_c006620), soxD1 (RLO149_c029300); methylglutamate dehydrogenase subunit C: soxA2 (RLO149_c006610), soxA4 (RLO149_c029290); methylglutamate dehydrogenase subunit D: soxG3 (RLO149_c006600), soxG2 (RLO149_c029280).
Coenzyme F420 <=> Reduced coenzyme F420. Coenzyme F420 + Hydrogen <=> Reduced coenzyme F420 (R03025, EC 1.12.98.1). Catalysed by coenzyme F420 hydrogenase subunit beta: RLO149_c004490.
L-Aspartate 4-semialdehyde <=> (2S,4S)-4-Hydroxy-2,3,4,5-tetrahydrodipicolinate. L-Aspartate 4-semialdehyde + Pyruvate <=> (2S,4S)-4-Hydroxy-2,3,4,5-tetrahydrodipicolinate + H2O (R10147, EC 4.3.3.7). Catalysed by 4-hydroxy-tetrahydrodipicolinate synthase: dapA (RLO149_c001810).
5-Hydroxyectoine <=> (2S,3S)-2-Acetamido-3-hydroxy-4-aminobutyrate. 5-Hydroxyectoine + H2O <=> (2S,3S)-2-Acetamido-3-hydroxy-4-aminobutyrate (R13638, EC 3.5.4.44). Catalysed by ectoine hydrolase: eutD.
(2S,3S)-2-Acetamido-3-hydroxy-4-aminobutyrate <=> 4-Amino-L-allothreonine. (2S,3S)-2-Acetamido-3-hydroxy-4-aminobutyrate + H2O <=> 4-Amino-L-allothreonine + Acetate (R13639, EC 3.5.1.125). Catalysed by N2-acetyl-L-2,4-diaminobutanoate deacetylase: RLO149_c026720.
3-Hydroxypimeloyl-CoA <=> 3-Oxopimeloyl-CoA. 3-Hydroxypimeloyl-CoA + NAD+ <=> 3-Oxopimeloyl-CoA + NADH + H+ (R05305, EC 1.1.1.35). Catalysed by 3-hydroxyacyl-CoA dehydrogenase / enoyl-CoA hydratase / 3-hydroxybutyryl-CoA epimerase: fadJ.
Dimethylamine <=> Methylamine. Dimethylamine + H2O + Electron-transferring flavoprotein <=> Methylamine + Formaldehyde + Reduced electron-transferring flavoprotein (R01588, EC 1.5.8.1). Catalysed by dimethylamine/trimethylamine dehydrogenase: tmd (RLO149_c003340).
Trimethylamine <=> Dimethylamine. Trimethylamine + H2O + Electron-transferring flavoprotein <=> Dimethylamine + Formaldehyde + Reduced electron-transferring flavoprotein (R02511, EC 1.5.8.2). Catalysed by dimethylamine/trimethylamine dehydrogenase: tmd.
Xanthine <=> Urate. Xanthine + NAD+ + H2O <=> Urate + NADH + H+ (R02103, EC 1.17.1.4). Catalysed by xanthine dehydrogenase small subunit: xdhA (RLO149_c004030); xanthine dehydrogenase large subunit: xdhB (RLO149_c004020).
5-Hydroxyisourate <=> 5-Hydroxy-2-oxo-4-ureido-2,5-dihydro-1H-imidazole-5-carboxylate. 5-Hydroxyisourate + H2O <=> 5-Hydroxy-2-oxo-4-ureido-2,5-dihydro-1H-imidazole-5-carboxylate (R06601, EC 3.5.2.17). Catalysed by 5-hydroxyisourate hydrolase: uraH (RLO149_c003260), RLO149_c032990.
(S)-Allantoin <=> Allantoate. (S)-Allantoin + H2O <=> Allantoate (R02425, EC 3.5.2.5). Catalysed by allantoinase: uraD (RLO149_c003250), RLO149_c017220.
Urea <=> HCO3- + Ammonia. Urea + 2 H2O <=> HCO3- + 2 Ammonia (R13420, EC 3.5.1.5). Catalysed by urease subunit alpha: ureC1 (RLO149_c006440), ureC2 (RLO149_c028340); urease subunit beta: ureB (RLO149_c006470); urease subunit gamma: ureA (RLO149_c006480); urease subunit gamma/beta: ureAB (RLO149_c028330).
Ammonia <=> L-Glutamine. ATP + L-Glutamate + Ammonia <=> ADP + Orthophosphate + L-Glutamine (R00253, EC 6.3.1.2). Catalysed by glutamine synthetase: glnT (RLO149_c005820), RLO149_c009890, RLO149_c009910, RLO149_c013070, glnA (RLO149_c019860), RLO149_c032050.
(S)-Ureidoglycine <=> (S)-Ureidoglycolate. (S)-Ureidoglycine + H2O <=> (S)-Ureidoglycolate + Ammonia (R05554, EC 3.5.3.26). Catalysed by (S)-ureidoglycine aminohydrolase: RLO149_c003220.
(S)-Allantoin <=> (R)(-)-Allantoin (R03925, EC 5.1.99.3). Catalysed by allantoin racemase: RLO149_c016990, hyuE (RLO149_c026550).
Urate <=> 5-Hydroxyisourate. Urate + NADH + H+ + Oxygen <=> 5-Hydroxyisourate + NAD+ + H2O (R09514, EC 1.14.13.113). Catalysed by FAD-dependent urate hydroxylase: RLO149_c043010.
Acrylic acid <=> Acrylamide. Acrylic acid + Ammonia <=> Acrylamide + H2O (R05551, EC 3.5.1.4). Catalysed by amidase: amiE (RLO149_c028370), RLO149_c028510.
Acrylamide <=> Acrylonitrile. Acrylamide <=> Acrylonitrile + H2O (R05379, EC 4.2.1.84). Catalysed by nitrile hydratase subunit alpha: RLO149_c010030; nitrile hydratase subunit beta: nthB (RLO149_c010040), RLO149_c040200, RLO149_c040210.
3'-Phosphoadenylyl sulfate <=> Adenylyl sulfate. 3'-Phosphoadenylyl sulfate + H2O <=> Adenylyl sulfate + Orthophosphate (R00508, EC 3.1.3.7). Catalysed by 3'(2'), 5'-bisphosphate nucleotidase: cysQ (RLO149_c042210).
Sulfite <=> Sulfate. Sulfite + Quinone + H2O <=> Sulfate + Hydroquinone (R11487, EC 1.8.5.6). Catalysed by sulfite dehydrogenase (quinone) subunit SoeA: RLO149_c001840; sulfite dehydrogenase (quinone) subunit SoeB: RLO149_c001830; sulfite dehydrogenase (quinone) subunit SoeC: RLO149_c001820.
O-Succinyl-L-homoserine + Hydrogen sulfide <=> L-Homocysteine + Succinate (R01288, EC 2.5.1.-). Catalysed by O-succinylhomoserine sulfhydrylase: metZ (RLO149_c010350).
Hydrogen sulfide <=> Polysulfide. n Hydrogen sulfide + n Quinone <=> Polysulfide + n Hydroquinone (R10152, EC 1.8.5.4). Catalysed by sulfide:quinone oxidoreductase: RLO149_c021110.
Methanethiol <=> Hydrogen sulfide. Methanethiol + Oxygen + H2O <=> Hydrogen sulfide + Formaldehyde + Hydrogen peroxide (R01851, EC 1.8.3.4). Catalysed by methanethiol oxidase: RLO149_c020900.
Thiosulfate <=> Sulfite. Thiosulfate + Cyanide ion <=> Sulfite + Thiocyanate (R01931, EC 2.8.1.1). Catalysed by thiosulfate/3-mercaptopyruvate sulfurtransferase: sseA (RLO149_c001450).
D-Glucose 1-phosphate <=> UDP-glucose. UTP + D-Glucose 1-phosphate <=> Diphosphate + UDP-glucose (R00289, EC 2.7.7.9). Catalysed by UTP--glucose-1-phosphate uridylyltransferase: gtaB (RLO149_c042230).
UDP-glucose <=> UDP-glucuronate. UDP-glucose + H2O + 2 NAD+ <=> UDP-glucuronate + 2 NADH + 2 H+ (R00286, EC 1.1.1.22). Catalysed by UDPglucose 6-dehydrogenase: ugd (RLO149_p630370).
O-Phospho-L-serine <=> L-Serine. O-Phospho-L-serine + H2O <=> L-Serine + Orthophosphate (R00582, EC 3.1.3.3). Catalysed by phosphoserine phosphatase: serB (RLO149_c043970).
(R)-Lactate <=> Pyruvate. (R)-Lactate + NAD+ <=> Pyruvate + NADH + H+ (R00704, EC 1.1.1.28). Catalysed by D-lactate dehydrogenase (quinone): dld (RLO149_p940480).
Ethanol <=> Acetaldehyde. Ethanol + NAD+ <=> Acetaldehyde + NADH + H+ (R00754, EC 1.1.1.1). Catalysed by S-(hydroxymethyl)glutathione dehydrogenase / alcohol dehydrogenase: RLO149_c004970, flhA1, flhA2.
D-Fructose 1-phosphate <=> Glycerone phosphate. D-Fructose 1-phosphate <=> Glycerone phosphate + D-Glyceraldehyde (R02568, EC 4.1.2.13). Catalysed by fructose-bisphosphate aldolase, class I: fda; fructose-bisphosphate aldolase, class II: RLO149_c000110.
alpha-D-Glucose <=> beta-D-Glucose (R01602, EC 5.1.3.3). Catalysed by aldose 1-epimerase: galM (RLO149_c023380).
D-Glucono-1,5-lactone <=> D-Gluconic acid. D-Glucono-1,5-lactone + H2O <=> D-Gluconic acid (R01519, EC 3.1.1.17). Catalysed by gluconolactonase: RLO149_c007140, RLO149_c037910.
beta-D-Glucose <=> beta-D-Glucose 6-phosphate. ATP + beta-D-Glucose <=> ADP + beta-D-Glucose 6-phosphate (R01600, EC 2.7.1.2). Catalysed by glucokinase: glk (RLO149_c006680).
alpha-D-Glucose <=> alpha-D-Glucose 6-phosphate. ATP + alpha-D-Glucose <=> ADP + alpha-D-Glucose 6-phosphate (R01786, EC 2.7.1.2). Catalysed by glucokinase: glk.
D-Glucose 1-phosphate <=> alpha-D-Glucose 6-phosphate (R00959, EC 5.4.2.2). Catalysed by phosphoglucomutase: pgm (RLO149_c015700).
myo-Inositol <=> 2,4,6/3,5-Pentahydroxycyclohexanone. myo-Inositol + NAD+ <=> 2,4,6/3,5-Pentahydroxycyclohexanone + NADH + H+ (R01183, EC 1.1.1.18). Catalysed by myo-inositol 2-dehydrogenase / D-chiro-inositol 1-dehydrogenase: idhA (RLO149_c000100).
2,4,6/3,5-Pentahydroxycyclohexanone <=> 3D-3,5/4-Trihydroxycyclohexane-1,2-dione. 2,4,6/3,5-Pentahydroxycyclohexanone <=> 3D-3,5/4-Trihydroxycyclohexane-1,2-dione + H2O (R02782, EC 4.2.1.44). Catalysed by inosose dehydratase: RLO149_c000160.
3D-3,5/4-Trihydroxycyclohexane-1,2-dione <=> 5-Deoxy-D-glucuronate. 3D-3,5/4-Trihydroxycyclohexane-1,2-dione + H2O <=> 5-Deoxy-D-glucuronate (R08603, EC 3.7.1.22). Catalysed by 3D-(3,5/4)-trihydroxycyclohexane-1,2-dione acylhydrolase (decyclizing): iolD (RLO149_c000140).
5-Deoxy-D-glucuronate <=> 2-Deoxy-5-keto-D-gluconic acid (R08503, EC 5.3.1.30). Catalysed by 5-deoxy-glucuronate isomerase: iolB1 (RLO149_c000120), iolB2 (RLO149_c041200).
2-Deoxy-5-keto-D-gluconic acid <=> 2-Deoxy-5-keto-D-gluconic acid 6-phosphate. 2-Deoxy-5-keto-D-gluconic acid + ATP <=> 2-Deoxy-5-keto-D-gluconic acid 6-phosphate + ADP (R05661, EC 2.7.1.92). Catalysed by 5-dehydro-2-deoxygluconokinase: iolC (RLO149_c000130).
D-Glucuronate <=> D-Fructuronate (R01482, EC 5.3.1.12). Catalysed by glucuronate isomerase: RLO149_c015060.
Pyridoxamine <=> Pyridoxal. Pyridoxamine + H2O + Oxygen <=> Pyridoxal + Ammonia + Hydrogen peroxide (R01710, EC 1.4.3.5). Catalysed by pyridoxamine 5'-phosphate oxidase: pdxH (RLO149_c024200).
Pyridoxine <=> Pyridoxal. Pyridoxine + Oxygen <=> Pyridoxal + Hydrogen peroxide (R01711, EC 1.4.3.5). Catalysed by pyridoxamine 5'-phosphate oxidase: pdxH.
O-Phospho-L-homoserine <=> L-Threonine. O-Phospho-L-homoserine + H2O <=> L-Threonine + Orthophosphate (R01466, EC 4.2.3.1). Catalysed by threonine synthase: thrC (RLO149_c012780).
L-Threonine <=> Glycine. L-Threonine <=> Glycine + Acetaldehyde (R00751, EC 4.1.2.48). Catalysed by threonine aldolase: ltaE2 (RLO149_c027270), ltaE1 (RLO149_c028040).
L-Homoserine <=> L-Aspartate 4-semialdehyde. L-Homoserine + NAD+ <=> L-Aspartate 4-semialdehyde + NADH + H+ (R01773, EC 1.1.1.3). Catalysed by homoserine dehydrogenase: hom (RLO149_c020150).
L-Homoserine <=> L-Aspartate 4-semialdehyde. L-Homoserine + NADP+ <=> L-Aspartate 4-semialdehyde + NADPH + H+ (R01775, EC 1.1.1.3). Catalysed by homoserine dehydrogenase: hom.
L-Homoserine <=> O-Succinyl-L-homoserine. Succinyl-CoA + L-Homoserine <=> CoA + O-Succinyl-L-homoserine (R01777, EC 2.3.1.46). Catalysed by homoserine O-succinyltransferase/O-acetyltransferase: metA (RLO149_c016560).
L-Rhamnose <=> L-Rhamnulose (R02437, EC 5.3.1.14). Catalysed by L-rhamnose isomerase / sugar isomerase: rhaI (RLO149_c023140).
2-Dehydro-3-deoxy-L-rhamnonate <=> 2,4-Diketo-3-deoxy-L-fuconate. 2-Dehydro-3-deoxy-L-rhamnonate + NAD+ <=> 2,4-Diketo-3-deoxy-L-fuconate + NADH + H+ (R11339, EC 1.1.1.401). Catalysed by 2-dehydro-3-deoxy-L-rhamnonate dehydrogenase (NAD+): RLO149_c005630.
D-Mannonate <=> D-Fructuronate. D-Mannonate + NAD+ <=> D-Fructuronate + NADH + H+ (R02454, EC 1.1.1.57). Catalysed by fructuronate reductase: uxuB (RLO149_c015070).
Trimethylamine N-oxide <=> Trimethylamine. Trimethylamine + 2 Ferricytochrome c + H2O <=> Trimethylamine N-oxide + 2 Ferrocytochrome c + 2 H+ (R02560, EC 1.7.2.3). Catalysed by trimethylamine-N-oxide reductase (cytochrome c): dorA (RLO149_c007970).
epsilon-Caprolactone <=> 6-Hydroxyhexanoic acid. epsilon-Caprolactone + H2O <=> 6-Hydroxyhexanoic acid (R03751, EC 3.1.1.17). Catalysed by gluconolactonase: RLO149_c007140, RLO149_c037910.
N-Succinyl-LL-2,6-diaminoheptanedioate <=> LL-2,6-Diaminoheptanedioate. N-Succinyl-LL-2,6-diaminoheptanedioate + H2O <=> Succinate + LL-2,6-Diaminoheptanedioate (R02734, EC 3.5.1.18). Catalysed by succinyl-diaminopimelate desuccinylase: dapE (RLO149_c043880), RLO149_p940340.
LL-2,6-Diaminoheptanedioate <=> meso-2,6-Diaminoheptanedioate (R02735, EC 5.1.1.7). Catalysed by diaminopimelate epimerase: dapF (RLO149_c040360).
meso-2,6-Diaminoheptanedioate <=> L-Lysine. meso-2,6-Diaminoheptanedioate <=> L-Lysine + CO2 (R00451, EC 4.1.1.20). Catalysed by diaminopimelate decarboxylase: lysA (RLO149_c031110).
L-Fuculose 1-phosphate <=> (S)-Lactaldehyde + Glycerone phosphate. L-Fuculose 1-phosphate <=> Glycerone phosphate + (S)-Lactaldehyde (R02262, EC 4.1.2.17). Catalysed by L-fuculose-phosphate aldolase: fucA (RLO149_c008340).
2-Carboxy-2,5-dihydro-5-oxofuran-2-acetate <=> 3-Carboxy-cis,cis-muconate (R03307, EC 5.5.1.2). Catalysed by 3-carboxy-cis,cis-muconate cycloisomerase: RLO149_c004990.
2-Carboxy-2,5-dihydro-5-oxofuran-2-acetate <=> 2-Oxo-2,3-dihydrofuran-5-acetate. 2-Carboxy-2,5-dihydro-5-oxofuran-2-acetate <=> 2-Oxo-2,3-dihydrofuran-5-acetate + CO2 (R03470, EC 4.1.1.44). Catalysed by 4-carboxymuconolactone decarboxylase: RLO149_c006710, RLO149_c024930, RLO149_c039970.
3-Hydroxy-3-(4-methylpent-3-en-1-yl)glutaryl-CoA <=> 7-Methyl-3-oxo-6-octenoyl-CoA. 3-Hydroxy-3-(4-methylpent-3-en-1-yl)glutaryl-CoA <=> 7-Methyl-3-oxo-6-octenoyl-CoA + Acetate (R08090, EC 4.1.3.4). Catalysed by hydroxymethylglutaryl-CoA lyase: mvaB (RLO149_c025120).
(2E)-5-Methylhexa-2,4-dienoyl-CoA <=> 3-Hydroxy-5-methylhex-4-enoyl-CoA. (2E)-5-Methylhexa-2,4-dienoyl-CoA + H2O <=> 3-Hydroxy-5-methylhex-4-enoyl-CoA (R08093, EC 4.2.1.17). Catalysed by 3-hydroxyacyl-CoA dehydrogenase / enoyl-CoA hydratase / 3-hydroxybutyryl-CoA epimerase: fadJ.
3-Hydroxy-5-methylhex-4-enoyl-CoA <=> 5-Methyl-3-oxo-4-hexenoyl-CoA. 3-Hydroxy-5-methylhex-4-enoyl-CoA + NAD+ <=> 5-Methyl-3-oxo-4-hexenoyl-CoA + NADH + H+ (R08094, EC 1.1.1.35). Catalysed by 3-hydroxyacyl-CoA dehydrogenase / enoyl-CoA hydratase / 3-hydroxybutyryl-CoA epimerase: fadJ.
O-Phospho-L-serine <=> 3-Phosphonooxypyruvate. O-Phospho-L-serine + 2-Oxoglutarate <=> 3-Phosphonooxypyruvate + L-Glutamate (R04173, EC 2.6.1.52). Catalysed by phosphoserine aminotransferase: serC (RLO149_c044480).
2,3,4,5-Tetrahydrodipicolinate <=> (2S,4S)-4-Hydroxy-2,3,4,5-tetrahydrodipicolinate. 2,3,4,5-Tetrahydrodipicolinate + NAD+ + H2O <=> (2S,4S)-4-Hydroxy-2,3,4,5-tetrahydrodipicolinate + NADH + H+ (R04198, EC 1.17.1.8). Catalysed by 4-hydroxy-tetrahydrodipicolinate reductase: dapB (RLO149_c038890).
2,3,4,5-Tetrahydrodipicolinate <=> (2S,4S)-4-Hydroxy-2,3,4,5-tetrahydrodipicolinate. 2,3,4,5-Tetrahydrodipicolinate + NADP+ + H2O <=> (2S,4S)-4-Hydroxy-2,3,4,5-tetrahydrodipicolinate + NADPH + H+ (R04199, EC 1.17.1.8). Catalysed by 4-hydroxy-tetrahydrodipicolinate reductase: dapB.
2,3,4,5-Tetrahydrodipicolinate <=> N-Succinyl-2-L-amino-6-oxoheptanedioate. Succinyl-CoA + 2,3,4,5-Tetrahydrodipicolinate + H2O <=> CoA + N-Succinyl-2-L-amino-6-oxoheptanedioate (R04365, EC 2.3.1.117). Catalysed by 2,3,4,5-tetrahydropyridine-2,6-dicarboxylate N-succinyltransferase: dapD (RLO149_c043910).
N-Succinyl-LL-2,6-diaminoheptanedioate <=> N-Succinyl-2-L-amino-6-oxoheptanedioate. N-Succinyl-LL-2,6-diaminoheptanedioate + 2-Oxoglutarate <=> N-Succinyl-2-L-amino-6-oxoheptanedioate + L-Glutamate (R04475, EC 2.6.1.17). Catalysed by acetylornithine/N-succinyldiaminopimelate aminotransferase: RLO149_c030360.
Chloroacetaldehyde <=> Chloroacetic acid. Chloroacetaldehyde + NAD+ + H2O <=> Chloroacetic acid + NADH + H+ (R05286, EC 1.2.1.3). Catalysed by aldehyde dehydrogenase (NAD+): RLO149_c038790, RLO149_c039070.
Chloroacetic acid <=> Glycolate. Chloroacetic acid + H2O <=> Glycolate + Hydrochloric acid (R05287, EC 3.8.1.2, 3.8.1.3). Catalysed by 2-haloacid dehalogenase: RLO149_c005040, RLO149_c042630; haloacetate dehalogenase: dehH (RLO149_c016110).
trans-3-Chloro-2-propene-1-ol <=> trans-3-Chloroallyl aldehyde. trans-3-Chloro-2-propene-1-ol + NAD+ <=> trans-3-Chloroallyl aldehyde + NADH + H+ (R05233, EC 1.1.1.1). Catalysed by S-(hydroxymethyl)glutathione dehydrogenase / alcohol dehydrogenase: RLO149_c004970, flhA1, flhA2.
trans-3-Chloroallyl aldehyde <=> trans-3-Chloroacrylic acid. trans-3-Chloroallyl aldehyde + H2O <=> trans-3-Chloroacrylic acid + 2 H+ (R05237, EC 1.2.1.3). Catalysed by aldehyde dehydrogenase (NAD+): RLO149_c038790, RLO149_c039070.
cis-3-Chloro-2-propene-1-ol <=> cis-3-Chloroallyl aldehyde. cis-3-Chloro-2-propene-1-ol + NAD+ <=> cis-3-Chloroallyl aldehyde + NADH + H+ (R05234, EC 1.1.1.1). Catalysed by S-(hydroxymethyl)glutathione dehydrogenase / alcohol dehydrogenase: RLO149_c004970, flhA1, flhA2.
cis-3-Chloroallyl aldehyde <=> cis-3-Chloroacrylic acid. cis-3-Chloroallyl aldehyde + H2O <=> cis-3-Chloroacrylic acid + 2 H+ (R05238, EC 1.2.1.3). Catalysed by aldehyde dehydrogenase (NAD+): RLO149_c038790, RLO149_c039070.
3-(3-Hydroxyphenyl)propanoic acid <=> 3-(2,3-Dihydroxyphenyl)propanoate. 3-(3-Hydroxyphenyl)propanoic acid + Oxygen + NADH + H+ <=> 3-(2,3-Dihydroxyphenyl)propanoate + H2O + NAD+ (R06786, EC 1.14.13.127). Catalysed by 3-(3-hydroxy-phenyl)propionate hydroxylase: RLO149_c034870.
Phenylpropanoate <=> cis-3-(Carboxy-ethyl)-3,5-cyclo-hexadiene-1,2-diol. Phenylpropanoate + Oxygen + NADH + H+ <=> cis-3-(Carboxy-ethyl)-3,5-cyclo-hexadiene-1,2-diol + NAD+ (R06782, EC 1.14.12.19). Catalysed by 3-phenylpropionate/trans-cinnamate dioxygenase ferredoxin reductase component: RLO149_c001600.
Lactoyl-CoA <=> (S)-Lactate. Lactoyl-CoA + Acetate <=> (S)-Lactate + Acetyl-CoA (R05508, EC 2.8.3.1). Catalysed by propionate CoA-transferase: pct (RLO149_c008140), RLO149_c040960.
Urea-1-carboxylate <=> CO2. Urea-1-carboxylate + H2O <=> 2 CO2 + 2 Ammonia (R00005, EC 3.5.1.54). Catalysed by allophanate hydrolase: atzF (RLO149_c040170).
Biuret <=> Urea-1-carboxylate. Biuret + H2O <=> Urea-1-carboxylate + Ammonia (R05563, EC 3.5.1.84). Catalysed by biuret amidohydrolase: RLO149_c040050, RLO149_c040070.
D-Mannonate <=> 2-Dehydro-3-deoxy-D-gluconate. D-Mannonate <=> 2-Dehydro-3-deoxy-D-gluconate + H2O (R05606, EC 4.2.1.8). Catalysed by mannonate dehydratase: uxuA (RLO149_c038750).
Trimethylamine N-oxide <=> Trimethylamine. Trimethylamine + NADPH + H+ + Oxygen <=> Trimethylamine N-oxide + NADP+ + H2O (R05623, EC 1.14.13.148). Catalysed by trimethylamine monooxygenase: RLO149_c005810.
(R)-Limonene <=> Limonene-1,2-epoxide. (R)-Limonene + NADH + Oxygen + H+ <=> Limonene-1,2-epoxide + NAD+ + H2O (R06398, EC 1.14.13.107). Catalysed by limonene 1,2-monooxygenase: limB (RLO149_c005640).
1-Hydroxymethylnaphthalene <=> 1-Naphthaldehyde. 1-Hydroxymethylnaphthalene + NAD+ <=> 1-Naphthaldehyde + NADH + H+ (R06917, EC 1.1.1.1). Catalysed by S-(hydroxymethyl)glutathione dehydrogenase / alcohol dehydrogenase: RLO149_c004970, flhA1, flhA2.
(2-Naphthyl)methanol <=> 2-Naphthaldehyde. (2-Naphthyl)methanol + NAD+ <=> 2-Naphthaldehyde + NADH + H+ (R06927, EC 1.1.1.1). Catalysed by S-(hydroxymethyl)glutathione dehydrogenase / alcohol dehydrogenase: RLO149_c004970, flhA1, flhA2.
Phenylacetonitrile <=> 2-Phenylacetamide. Phenylacetonitrile + H2O <=> 2-Phenylacetamide (R07854, EC 4.2.1.84). Catalysed by nitrile hydratase subunit alpha: RLO149_c010030; nitrile hydratase subunit beta: nthB, RLO149_c040200, RLO149_c040210.
2-Phenylacetamide <=> Phenylacetic acid. 2-Phenylacetamide + H2O <=> Phenylacetic acid + Ammonia (R02540, EC 3.5.1.4). Catalysed by amidase: amiE, RLO149_c028510.
Bromoxynil <=> 3,5-Dibromo-4-hydroxybenzamide. Bromoxynil + H2O <=> 3,5-Dibromo-4-hydroxybenzamide (R07780, EC 4.2.1.84). Catalysed by nitrile hydratase subunit alpha: RLO149_c010030; nitrile hydratase subunit beta: nthB, RLO149_c040200, RLO149_c040210.
Benzonitrile <=> Benzamide. Benzonitrile + H2O <=> Benzamide (R05596, EC 4.2.1.84). Catalysed by nitrile hydratase subunit alpha: RLO149_c010030; nitrile hydratase subunit beta: nthB, RLO149_c040200, RLO149_c040210.
Benzamide <=> Benzoate. Benzamide + H2O <=> Benzoate + Ammonia (R05590, EC 3.5.1.4). Catalysed by amidase: amiE, RLO149_c028510.
L-Fucose <=> L-Fucono-1,5-lactone. L-Fucose + NAD+ <=> L-Fucono-1,5-lactone + NADH + H+ (R08926, EC 1.1.1.122). Catalysed by D-threo-aldose 1-dehydrogenase: RLO149_c006820, pld (RLO149_c041000).
L-Fucono-1,5-lactone <=> L-Fuconate. L-Fucono-1,5-lactone + H2O <=> L-Fuconate (R10689, EC 3.1.1.120). Catalysed by L-fucono-1,5-lactonase: RLO149_c006810.
2-Dehydro-3-deoxy-L-fuconate <=> 2,4-Diketo-3-deoxy-L-fuconate. 2-Dehydro-3-deoxy-L-fuconate + NAD+ <=> 2,4-Diketo-3-deoxy-L-fuconate + NADH + H+ (R10690, EC 1.1.1.434). Catalysed by 2-dehydro-3-deoxy-L-fuconate 4-dehydrogenase: bdh (RLO149_c038570).
(S)-Limonene <=> (4S)-Limonene-1,2-epoxide. (S)-Limonene + NADH + H+ + Oxygen <=> (4S)-Limonene-1,2-epoxide + NAD+ + H2O (R09385, EC 1.14.13.107). Catalysed by limonene 1,2-monooxygenase: limB.
(S)-Limonene <=> (4S)-Limonene-1,2-epoxide. (S)-Limonene + NADPH + Oxygen + H+ <=> (4S)-Limonene-1,2-epoxide + NADP+ + H2O (R09389, EC 1.14.13.107). Catalysed by limonene 1,2-monooxygenase: limB.
(R)-Limonene <=> Limonene-1,2-epoxide. (R)-Limonene + NADPH + Oxygen + H+ <=> Limonene-1,2-epoxide + NADP+ + H2O (R09393, EC 1.14.13.107). Catalysed by limonene 1,2-monooxygenase: limB.
D-erythro-3-Hydroxyaspartate <=> Glyoxylate + Glycine. D-erythro-3-Hydroxyaspartate <=> Glycine + Glyoxylate (R09718, EC 4.1.3.41). Catalysed by 3-hydroxy-D-aspartate aldolase: RLO149_c015460.
1D-chiro-Inositol <=> 1-Keto-D-chiro-inositol. 1D-chiro-Inositol + NAD+ <=> 1-Keto-D-chiro-inositol + NADH + H+ (R09951, EC 1.1.1.369). Catalysed by myo-inositol 2-dehydrogenase / D-chiro-inositol 1-dehydrogenase: idhA.

Other genes on the map:
RLO149_c005490: putative L-fucose mutarotase [K02431; EC 5.1.3.29]
RLO149_c006960: putative L-fucose mutarotase [K02431; EC 5.1.3.29]
RLO149_c010230: ferredoxin-like protein [K04755]
RLO149_c004430: hypothetical protein [K26933; EC 4.2.99.25]

Modules complete in this genome:
Pentose phosphate pathway, non-oxidative phase, fructose-6P => ribose-5P (M00007)
Entner-Doudoroff pathway, glucose-6P => glyceraldehyde-3P + pyruvate (M00008)
Ethylmalonyl pathway (M00373)
Assimilatory nitrate reduction, nitrate => ammonia (M00531)
Sulfur oxidation, SOX system, thiosulfate => sulfate (M00595)
Phosphate acetyltransferase-acetate kinase pathway, acetyl-CoA => acetate (M00579)
CAM (Crassulacean acid metabolism), light (M00169)
